A KEGG organism pathway
Organism: Methylorubrum populi (Prokaryotes > Bacteria > Alphaproteobacteria > Methylorubrum)
Derived from the reference map by orthology, which does not show that the pathway is active here.

Reaction sequence 1 (genes listed for only part of it):
1) Sulfate => Adenylyl sulfate. ATP + Sulfate <=> Diphosphate + Adenylyl sulfate (R00529, EC 2.7.7.4). Catalysed by sulfate adenylyltransferase subunit 1: Mpop_2190; sulfate adenylyltransferase subunit 2: Mpop_2191.
2) Adenylyl sulfate => 3'-Phosphoadenylyl sulfate. Reaction R00509. No gene is listed for this step.
3) 3'-Phosphoadenylyl sulfate => Sulfite. Thioredoxin + 3'-Phosphoadenylyl sulfate <=> Thioredoxin disulfide + Sulfite + Adenosine 3',5'-bisphosphate (R02021, EC 1.8.4.8). Catalysed by phosphoadenosine phosphosulfate reductase: Mpop_2192.
4) Sulfite => Hydrogen sulfide. Hydrogen sulfide + 3 NADP+ + 3 H2O <=> Sulfite + 3 NADPH + 3 H+ (R00858, EC 1.8.1.2). Catalysed by sulfite reductase (NADPH) flavoprotein alpha-component: Mpop_2194, Mpop_5007; sulfite reductase (NADPH) hemoprotein beta-component: Mpop_2195.

Further reactions:
* Thiosulfate => Sulfate. Thiosulfate + 5 H2O + 8 Ferricytochrome c <=> 2 Sulfate + 8 Ferrocytochrome c + 10 H+ (R10151). Catalysed by L-cysteine S-thiosulfotransferase: Mpop_4159; L-cysteine S-thiosulfotransferase: Mpop_4156; S-sulfosulfanyl-L-cysteine sulfohydrolase: Mpop_4160; sulfane dehydrogenase subunit SoxC: Mpop_4161; sulfur-oxidizing protein SoxY: Mpop_1736, Mpop_4157; sulfur-oxidizing protein SoxZ: Mpop_4158; S-disulfanyl-L-cysteine oxidoreductase SoxD: Mpop_4162.
* Hydrogen sulfide => L-Cysteine. O-Acetyl-L-serine + Hydrogen sulfide <=> L-Cysteine + Acetate (R00897, EC 2.5.1.47). Catalysed by cysteine synthase: Mpop_0913, Mpop_1387.

The pathway described above: Sulfur cycle - Methylorubrum populi
KEGG pathway mpo01320
Class: Pathway map

Modules complete in this genome:
* Cysteine biosynthesis, serine => cysteine (M00021)
* Sulfur oxidation, SOX system, thiosulfate => sulfate (M00595)
